Methionine Metabolism in Bacillus subtilis subsp. subtilis str. 168
Subsystem of al1_transposed_filled_constrained (YahyaFarooqi/AntiGEM), a genome-scale metabolic model of Bacillus subtilis subsp. subtilis str. 168. It holds 7 reactions and 6 genes.
The model file names no subsystems; reactions are grouped by the subsystem or pathway that their identifiers have in BiGG, VMH, KEGG or MetaCyc, so a group may be only a fragment of its pathway.

reaction | equation | compartment | EC | gene rule | PMID
CYTOM: Cytosine 5 methyltransferase | S-Adenosyl-L-methionine + Cytosine => 5-Methylcytosine + S-Adenosyl-L-homocysteine + H+ | cytosol | 2.1.1.37 | mtbP | -
CYSTGL: Cystathionine g lyase | L-Cystathionine + H2O => 2-Oxobutanoate + L-Cysteine + Ammonium | cytosol | 4.4.1.1 | mccB | - Closed in the default model.
SHSL4r: O succinylhomoserine lyase  elimination   reversible | 2-Oxobutanoate + H+ + Ammonium + Succinate => H2O + O-Succinyl-L-homoserine | cytosol | 4.2.99.9, 2.5.1.48 | metI | -
HSST: Homoserine O-succinyltransferase | CoA + O-Succinyl-L-homoserine => L-Homoserine + Succinyl-CoA | cytosol | 2.3.1.46 | metAA | -
SHSL2: O succinylhomoserine lyase  H2S | Hydrogen sulfide + O-Succinyl-L-homoserine => L-Homocysteine + Succinate | cytosol | 2.5.1.48, 2.5.1.- | metI | -
CYSTS: Cystathionine beta synthase | L-Homocysteine + L-Serine => L-Cystathionine + H2O | cytosol | 4.2.1.22 | mccA | - Closed in the default model.
METS: Methionine synthase | 5-Methyltetrahydrofolate + L-Homocysteine => H+ + L-Methionine + 5,6,7,8-Tetrahydrofolate | cytosol | 2.1.1.13 | metE | - Closed in the default model.